Unassigned in Acinetobacter baumannii AB TG2028
Subsystem of AGORA2 Acinetobacter baumannii AB TG2028, a genome-scale metabolic model of Acinetobacter baumannii AB TG2028, version 2.01. It holds 5 reactions and 5 genes.

reaction | equation | compartment | EC | gene rule | PMID
r0318i: Propanoate:CoA ligase (AMP-forming) irreversible | ATP + H+ + Propionate → Propinol adenylate + Diphosphate | cytosol | - | B775_RS0108635 | -
r0220: Propinol Adenylate:Coa Ligase (AMP-Forming) Ec:6.2.1.17 Ec:6.2.1.1 | Propinol adenylate + CoA ⇌ AMP + H+ + Propanoyl-CoA | cytosol | 6.2.1.17 | B775_RS0108635 | -
r0339: ATP:(R)-Glycerate 3-Phosphotransferase Ec:2.7.1.31 | ATP + D-glycerate → 3-Phospho-D-glycerate + ADP + H+ | cytosol | 2.7.1.31 | B775_RS0101580 or B775_RS0100860 | -
r0422: Isocitrate:NADP+ Oxidoreductase (Decarboxylating) Ec:1.1.1.42 | Isocitrate + NADP+ ⇌ oxalatosuccinate(3-) + H+ + NADPH | cytosol | 1.1.1.42 | B775_RS0102225 or B775_RS0102235 | -
r0082: Oxalosuccinate:NADP+ Oxidoreductase (Decarboxylating) Ec:1.1.1.42 | oxalatosuccinate(3-) + H+ → 2-Oxoglutarate + CO2 | cytosol | 1.1.1.42 | B775_RS0102235 or B775_RS0102225 | -